One subsystem of AGORA2 Staphylococcus epidermidis VCU144, a genome-scale metabolic model of Staphylococcus epidermidis VCU144, version 2.01: 6 reactions and 10 genes.

reaction | equation | compartment | EC | gene rule | PMID
2-hydroxyglutarate dehydrogenase | 2-Oxoglutarate + H+ + NADH <=> 2-hydroxyglutarate + NAD+ | cytosol | 1.1.99.2 | WP_002468060.1 | -
acetolactate decarboxylase | (S)-2-Acetolactate + H+ => (R)-Acetoin + CO2 | cytosol | 4.1.1.5 | SEVCU144_RS07110 or WP_002447055.1 | -
acetoin dehydrogenase complex | (R)-Acetoin + CoA + NAD+ <=> Acetaldehyde + Acetyl-CoA + H+ + NADH | cytosol | 2.3.1.190 | SEVCU144_RS01530 and SEVCU144_RS01515 and SEVCU144_RS01525 and SEVCU144_RS01520 | -
R R butanediol dehydrogenase | R R 2 3 Butanediol + NAD+ <=> (R)-Acetoin + H+ + NADH | cytosol | 1.1.1.4 | SEVCU144_RS09055 | -
acyl-CoA dehydrogenase (butanoyl-CoA) | crotonoyl-CoA(4-) + H+ + NADH <=> Butanoyl-CoA + NAD+ | cytosol | 1.3.8.1 | SEVCU144_RS09170 | -
(S,S)-Butane-2,3-diol:NAD+ oxidoreductase | (S,S)-2,3-Butanediol + NAD+ <=> (S)-Acetoin + H+ + NADH | cytosol | 1.1.1.76 | SEVCU144_RS10370 | -

Subsystem: Butanoate metabolism